Cardiolipin Biosynthesis CL(18:2(9Z,12Z)/20:2(11Z,14Z)/22:6(4Z,7Z,10Z,13Z,16Z,19Z)/22:6(4Z,7Z,10Z,13Z,16Z,19Z)) (SMP0218114)

Organism: Homo sapiens
Category: Metabolite Pathway / Metabolic

Summary:
Cardiolipin (CL) is an important component of the inner mitochondrial membrane where it constitutes about 20% of the total lipid composition. It is essential for the optimal function of numerous enzymes that are involved in mitochondrial energy metabolism (Wikipedia). Cardiolipin biosynthesis occurs mainly in the mitochondria, but there also exists an alternative synthesis route for CDP-diacylglycerol that takes place in the endoplasmic reticulum. This second route may supplement this pathway. All membrane-localized enzymes are coloured dark green in the image. First, dihydroxyacetone phosphate (or glycerone phosphate) from glycolysis is used by the cytosolic enzyme glycerol-3-phosphate dehydrogenase [NAD(+)] to synthesize sn-glycerol 3-phosphate. Second, the mitochondrial outer membrane enzyme glycerol-3-phosphate acyltransferase esterifies an acyl-group to the sn-1 position of sn-glycerol 3-phosphate to form 1-acyl-sn-glycerol 3-phosphate (lysophosphatidic acid or LPA). Third, the enzyme 1-acyl-sn-glycerol-3-phosphate acyltransferase converts LPA into phosphatidic acid (PA or 1,2-diacyl-sn-glycerol 3-phosphate) by esterifying an acyl-group to the sn-2 position of the glycerol backbone. PA is then transferred to the inner mitochondrial membrane to continue cardiolipin synthesis. Fourth, magnesium-dependent phosphatidate cytidylyltransferase catalyzes the conversion of PA into CDP-diacylglycerol. Fifth, CDP-diacylglycerol--glycerol-3-phosphate 3-phosphatidyltransferase synthesizes phosphatidylglycerophosphate (PGP). Sixth, phosphatidylglycerophosphatase and protein-tyrosine phosphatase dephosphorylates PGP to form phosphatidylglycerol (PG). Last, cardiolipin synthase catalyzes the synthesis of cardiolipin by transferring a phosphatidyl group from a second CDP-diacylglycerol to PG. It requires a divalent metal cation cofactor.

References:
PMID 16678169, PMID 21173190, PMID 22409430, PMID 16460752, PMID 24549054, PMID 7772607, PMID 14702039, PMID 17974005